Reactions with no subsystem in an organism or community that the file does not name (part 2 of 6)
Subsystem of Acinetobacter (asaldivar93/cobra), a genome-scale metabolic model of an organism or community that the file does not name. It holds 1197 reactions and 2760 genes.

184. _PYRIMSYN1_RXN
   (S)-S-adenosyl-L-methionine + 5-Aminoimidazole ribonucleotide <=> 4-Amino-2-methyl-5-phosphomethylpyrimidine + 5'-Deoxyadenosine + L-Methionine + Formate + Carbon monoxide + 3 H+  (cytosol)
   Genes: AT2G29630 or G-11356 or BSU08790 or EG11585

185. _PYRIMSYN3_RXN
   4-Amino-2-methyl-5-phosphomethylpyrimidine + ATP <=> 2-Methyl-4-amino-5-hydroxymethylpyrimidine diphosphate + ADP  (cytosol)
   Genes: AT1G22940 or BSU11710 or G3O-33466 or G3O-34143 or G7135

186. _RXN_12611
   (2R,5Z)-4-methyl-5-[2-(phosphonatooxy)ethylidene]-2,5-dihydro-1,3-thiazole-2-carboxylate + 2-Methyl-4-amino-5-hydroxymethylpyrimidine diphosphate + 2 H+ <=> Thiamin monophosphate + CO2 + Diphosphate  (cytosol)
   Genes: EG11586

187. _THI_P_KIN_RXN
   Thiamin monophosphate + ATP => Thiamine diphosphate + ADP  (cytosol)
   Genes: BSU05900 or G6234

188. _BM_Cofactors
   1.615e-07 Thiamine diphosphate [cytosol] + 1.615e-07 Riboflavin [cytosol] + 6.3e-11 Adenosylcobalamin [cytosol] + 2.2e-07 Ubiquinol [intramembrane] + 3.38667e-07 CoA [cytosol] + 2.2e-07 FMN [cytosol] + 2.21e-07 10-Formyltetrahydrofolate [cytosol] + 2.21e-07 FAD [cytosol] + 2.2e-07 Reduced glutathione [cytosol] + 2.23e-07 2-Octaprenylphenol [cytosol] + 2.23e-07 5,10-Methylenetetrahydrofolate [cytosol] + 2.23e-07 Pyridoxal 5'-phosphate [cytosol] + 2.21e-07 (S)-S-adenosyl-L-methionine [cytosol] + 2.23e-07 5,6,7,8-Tetrahydrofolate [cytosol] + 1e-07 Menaquinol [intramembrane] + 2.2e-07 Protoheme [cytosol] => Cofactors [cytosol]

189. _RXN_15732
   2 Fe4S4(+) + 6-hydroxymethyl dihydropterin + A(H2) + 2 1-{4-[(6S,6aR,7R)-3-amino-6,7-dimethyl-1-oxo-1,2,5,6,6a,7-hexahydroimidazo[1,5-f]pteridin-8(9H)-yl]phenyl}-1-deoxy-5-O-(5-O-{[(1S)-1,3-dicarboxypropoxy](hydroxy)phosphoryl}-alpha-D-ribofuranosyl)-D-ribitol + 2 (S)-S-adenosyl-L-methionine <=> 2 Fe4S4(2+) + A + 2 5'-Deoxyadenosine + 2 7,8-dihydromethanopterin + 2 2-amino-6-[1-hydroxyethyl]-7-methyl-7,8-dihydropterin + 2 L-Methionine  (cytosol)
   Genes: G-34504

190. _R221_RXN
   1-Octanol + A <=> Octanal + A(H2)  (cytosol)
   Genes: G-111

191. _R222_RXN
   Octanal + NAD+ + H2O => Octanoate (n-C8:0) + NADH + 2 H+  (cytosol)
   Genes: HS01061 or HS06992 or G-112

192. _R223_RXN
   Octanoate (n-C8:0) + ATP + CoA <=> Octanoyl-CoA (n-C8:0CoA) + AMP + Diphosphate  (cytosol)
   Genes: G-113 or G-14690 or YER015W

193. _RXN_13613
   Octanoyl-CoA (n-C8:0CoA) + Malonyl-[acyl-carrier protein] + H+ => 3-Oxodecanoyl-[acyl-carrier protein] + CO2 + CoA  (cytosol)
   Genes: G-15305

194. _RXN_9228
   2-methoxy-3-methyl-6-all-trans-heptaprenyl-1,4-benzoquinol + O2 + A(H2) <=> 2-heptaprenyl-3-methyl-5-hydroxy-6-methoxy-1,4-benzoquinol + H2O + A  (cytosol)

195. _RXN_9243
   2-methoxy-3-methyl-6-all-trans-nonaprenyl-1,4-benzoquinol + O2 + A(H2) <=> 3-demethylubiquinol-9 + H2O + A  (cytosol)
   Genes: G-10591 or G-10592

196. _RXN_9236
   2-decaprenyl-6-methoxy-3-methyl-1,4-benzoquinol + O2 + A(H2) <=> 2-decaprenyl-5-hydroxy-6-methoxy-3-methyl-1,4-benzoquinol + H2O + A  (cytosol)
   Genes: HS09521 or G-55031

197. _RXN_12104
   an epoxyqueuosine at position 34 of a tRNA containing GUN anticodon + A(H2) <=> a queuosine34 in tRNA + A + H2O  (cytosol)
   Genes: G12WB-675 or HP0100 or G7843

198. _OCTAPRENYL_METHYL_METHOXY_BENZOQ_OH_RXN
   2-Octaprenyl-3-methyl-6-methoxy- 1,4-benzoquinol + O2 + A(H2) <=> 2-Octaprenyl-3-methyl-5-hydroxy-6-methoxy-1,4-benzoquinol + H2O + A  (cytosol)
   Genes: G-55024 or G6365

199. _RXN_15339
   a trans-delta20-39-hydroxy-40-methyl-C60:1-[acp] + A <=> a trans-delta20-39-oxo-40-methyl-C60:1-[acp] + A(H2)  (cytosol)
   Genes: G185E-4279

200. _RXN_15338
   a cis-delta21-39-hydroxy-40-methyl-C59:1-[acp] + A <=> a cis-delta21-39-oxo-40-methyl-C59:1-[acp] + A(H2)  (cytosol)
   Genes: G185E-4279

201. _RXN1G_1530
   3-oxo-C87-trans-keto-mycolate-pks13 + A(H2) <=> C87-trans-keto-mycolate-pks13 + A  (cytosol)
   Genes: G185E-6745

202. _RXN1G_1529
   3-oxo-C86-cis-keto-mycolate-pks13 + A(H2) <=> C86-cis-keto-mycolate-pks13 + A  (cytosol)
   Genes: G185E-6745

203. _RXN1G_1528
   3-oxo-C86-trans-methoxy-mycolate-pks13 + A(H2) <=> C86-trans-methoxy-mycolate-pks13 + A  (cytosol)
   Genes: G185E-6745

204. _RXN1G_1527
   3-oxo-C85-cis-methoxy-mycolate-pks13 + A(H2) <=> C85-cis-methoxy-mycolate-pks13 + A  (cytosol)
   Genes: G185E-6745

205. _RXN1G_1486
   3-oxo-C78-alpha-mycolate-pks13 + A(H2) <=> C78-alpha-mycolate-pks13 + A  (cytosol)
   Genes: G185E-6745

206. _RXN_6081
   (S)-2-Acetolactate + A + H+ => Diacetyl + CO2 + A(H2)  (cytosol)

207. _RXN_11036
   Diacetyl + NADH + H+ => R Acetoin + NAD+  (cytosol)
   Genes: YAL060W

208. _RR_BUTANEDIOL_DEHYDROGENASE_RXN
   R Acetoin + NADH + H+ <=> (2R,3R)-butane-2,3-diol + NAD+  (cytosol)
   Genes: YAL060W

209. _RXN_11035
   R Acetoin + NADH + H+ <=> (2R,3S)-butane-2,3-diol + NAD+  (cytosol)
   Genes: G-6713 or G-17774

210. _RXN_11034
   (3S)-3-hydroxybutan-2-one + NADH + H+ <=> (2R,3S)-butane-2,3-diol + NAD+  (cytosol)
   Genes: YAL060W

211. _RXN_11032
   Diacetyl + NADH + H+ => (3S)-3-hydroxybutan-2-one + NAD+  (cytosol)
   Genes: G-6713 or G-6763 or G-17774 or EG12133

212. _SS_BUTANEDIOL_DEHYDROGENASE_RXN
   (3S)-3-hydroxybutan-2-one + NADH + H+ <=> (2S,3S)-butane-2,3-diol + NAD+  (cytosol)
   Genes: G-6763 or G-6731 or G-17774

213. _RXN_11738
   2-hydroxy-3-sulfopropanoic acid + A <=> 3spyr + A(H2)  (cytosol)
   Genes: G-12225

214. _RXN_11737
   3spyr + L-Glutamate => L-Cysteate + 2-Oxoglutarate  (cytosol)
   Genes: G-12235 or G-12236

215. _RXN_15007
   L-Glutamate + LysW-L-glutamate 5-semialdehyde <=> LysW-L-ornithine + 2-Oxoglutarate  (cytosol)
   Genes: G-17815

216. _GLUTDEHYD_RXN
   H+ + Ammonia + 2-Oxoglutarate + NADPH => L-Glutamate + H2O + NADP+  (cytosol)
   Genes: G-135 or YOR375C or YAL062W or G-10249 or EG10404 or EG10403 or EG10372

217. _GLUTAMATE_DEHYDROGENASE_RXN
   L-Glutamate + H2O + NAD+ => 2-Oxoglutarate + Ammonia + NADH + H+  (cytosol)
   Genes: G-8963 or G-8964 or AT5G18170 or AT5G07440 or YDL215C Closed in the default model.

218. _PSERTRANSAMPYR_RXN
   2-Oxo-3-hydroxy-4-phosphobutanoate + L-Glutamate <=> O-Phospho-4-hydroxy-L-threonine + 2-Oxoglutarate  (cytosol)
   Genes: HS05946 or EG10946

219. _TYROSINE_AMINOTRANSFERASE_RXN
   L-Tyrosine + 2-Oxoglutarate <=> 3-(4-Hydroxyphenyl)pyruvate + L-Glutamate  (cytosol)
   Genes: HS06761 or G-9315 or G-11537 or YGL202W or G-27194 or YHR137W or G-58769 or G-272 or EG11040 or EG10096

220. _RXN_7737
   (2S)-2,3,4,5-tetrahydropyridine-2,6-dicarboxylate + L-Glutamate + H2O + H+ => LL-2,6-Diaminoheptanedioate + 2-Oxoglutarate  (cytosol)
   Genes: AT4G33680 or G-12008

221. _BRANCHED_CHAINAMINOTRANSFERVAL_RXN
   L-Glutamate + 3-Methyl-2-oxobutanoate <=> L-Valine + 2-Oxoglutarate  (cytosol)
   Genes: G-9096 or YHR208W or G-9241 or EG10497

222. _ORNITHINE_GLU_AMINOTRANSFERASE_RXN
   Ornithine + 2-Oxoglutarate <=> L-Glutamate + L-Glutamate 5-semialdehyde  (cytosol)
   Genes: G-277 or G-5882 or HS00832 or YLR438W or G-8985 or G-14643 or AT5G46180

223. _METHYLASPARTATE_MUTASE_RXN
   L-Glutamate <=> (2S,3S)-2-amino-3-methylbutanedioate  (cytosol)
   Genes: G-681 or G-682 or G-9243 or G-12546 or G-12547

224. _GLURS_RXN
   TRNA (Glu) + L-Glutamate + ATP => L-Glutamyl-tRNA(Glu) + Diphosphate + AMP  (cytosol)
   Genes: G-10660 or G-10739 or EG10407

225. _GLUTRNAREDUCT_RXN
   L-Glutamyl-tRNA(Glu) + NADPH + H+ => L-Glutamate 1-semialdehyde + NADP+ + TRNA (Glu)  (cytosol)
   Genes: AT1G09940 or AT1G58290 or EG10427

226. _GSAAMINOTRANS_RXN
   L-Glutamate 1-semialdehyde => 5-Amino-4-oxopentanoate  (cytosol)
   Genes: AT5G63570 or G-10076 or EG10432

227. _PORPHOBILSYNTH_RXN
   2 5-Amino-4-oxopentanoate => Porphobilinogen + H+ + 2 H2O  (cytosol)
   Genes: G-9030 or G-10084 or HS07501 or EG10428

228. _OHMETHYLBILANESYN_RXN
   4 Porphobilinogen + H2O => 4 Ammonia + Hydroxymethylbilane  (cytosol)
   Genes: AT5G08280 or G-9032 or HS07607 or EG10429

229. _UROGENIIISYN_RXN
   Hydroxymethylbilane <=> Uroporphyrinogen III + H2O  (cytosol)
   Genes: AT2G26540 or HS07569 or EG10430

230. _UROGENDECARBOX_RXN
   4 H+ + Uroporphyrinogen III => 4 CO2 + Coproporphyrinogen III  (cytosol)
   Genes: G-9033 or G-9152 or G-11371 or HS04993 or BSU10120 or EG11543

231. _RXN0_1461
   Coproporphyrinogen III + O2 + 2 H+ => 2 CO2 + Protoporphyrinogen IX + 2 H2O  (cytosol)
   Genes: G-9034 or AT1G03475 or G-9144 or HS01369 or EG12189

232. _PROTOPORGENOXI_RXN
   3 O2 + Protoporphyrinogen IX => 3 Hydrogen peroxide + Protoporphyrin  (cytosol)
   Genes: AT4G01690 or G-9139 or HS07011 or G-15222 or EG11485

233. _PROTOHEMEFERROCHELAT_RXN
   Protoporphyrin + Fe2+ => Protoheme + 2 H+  (cytosol)
   Genes: G-9035 or G-14831 or HS00891 or G7266 or EG11735 or EG10431

234. _HEMN_RXN
   Coproporphyrinogen III + 2 (S)-S-adenosyl-L-methionine => 2 CO2 + 2 5'-Deoxyadenosine + 2 L-Methionine + Protoporphyrinogen IX  (cytosol)
   Genes: G-44425 or EG11836

235. _RXN0_6550
   5'-Deoxyadenosine + H2O => 5'-deoxyribose + Adenine  (cytosol)
   Genes: G-80672 or EG11090

236. _RXN_21317
   ATP + 5'-deoxyribose <=> ADP + 5-Deoxy-alpha-D-ribose-1-phosphate + H+  (cytosol)
   Genes: G-80671

237. _RXN_21315
   5-Deoxy-alpha-D-ribose-1-phosphate <=> 5-deoxyribulose 1-phosphate  (cytosol)
   Genes: G-80670 or G-15512

238. _RXN_16165
   formylmethionine tRNA + L-Methionine + ATP <=> L-methionyl-tRNAfmet + Diphosphate + AMP  (cytosol)
   Genes: EG10586

239. _METHIONINE__TRNA_LIGASE_RXN
   TRNA(Met) + L-Methionine + ATP <=> L-Methionyl-tRNA (Met) + Diphosphate + AMP  (cytosol)
   Genes: EG10586

240. _S_ADENMETSYN_RXN
   ATP + L-Methionine + H2O <=> (S)-S-adenosyl-L-methionine + Phosphate + Diphosphate  (cytosol)
   Genes: YLR180W or YDR502C or AT1G02500 or G-6542 or G-9126 or G-10634 or G-11129 or HP0197 or HS07715 or HS09847 or HS00531 or EG10589

241. _RXN_17473
   (S)-S-adenosyl-L-methionine + 6-[(4R,5R)-2-oxo-5-(sulfanylmethyl)imidazolidin-4-yl]hexanoic acid => Biotin + 5'-Deoxyadenosine + L-Methionine + H+  (cytosol)
   Genes: G-80657 or G-301 or AT2G43360 or EG10118

242. _BIOTINLIG_RXN
   a [biotin carboxyl-carrier protein]-L-lysine + Biotin + ATP => Diphosphate + AMP + a [biotin carboxyl-carrier protein]-N6-biotinyl-L-lysine + H+  (cytosol)
   Genes: AT2G25710 or EG10123

243. _RXN_7101
   2 a [biotin carboxyl-carrier protein]-N6-biotinyl-L-lysine => a [biotin carboxyl-carrier-protein dimer]-N6-biotinyl-L-lysine  (cytosol)

244. _RXN0_5055
   Acetyl-CoA + a [carboxyl-carrier protein dimer]-N6-carboxybiotinyl-L-lysine <=> Malonyl-CoA + a [biotin carboxyl-carrier-protein dimer]-N6-biotinyl-L-lysine  (cytosol)
   Genes: HS05598 or HS01211 or G185E-7559 or G185E-6463 or G-10369 or G-10368 or G-10367 or G-15073 or G-15074 or G-10474 or G-10475 or G-10476 or AT2G38040 or ATCG00500 or EG10217 or EG11647

245. _RXN_10059
   Lignoceroyl-ACPs + Malonyl-CoA + H+ <=> 3-oxo-cerotoyl-ACPs + CoA + CO2  (cytosol)
   Genes: G185E-6762

246. _RXN_10060
   3-oxo-cerotoyl-ACPs + NADPH + H+ <=> R-3-hydroxycerotoyl-ACPs + NADP+  (cytosol)
   Genes: G185E-6762

247. _RXN_10061
   R-3-hydroxycerotoyl-ACPs <=> Trans-D2-hexacos-2-enoyl-ACPs + H2O  (cytosol)
   Genes: G185E-6762

248. _RXN_10062
   Trans-D2-hexacos-2-enoyl-ACPs + NADH + H+ <=> Cerotoyl-ACPs + NAD+  (cytosol)
   Genes: G185E-6762

249. _RXN1G_536
   Cerotoyl-ACPs + CoA <=> 3'-phosphoadenosine 5'-{3-[(3R)-3-hydroxy-2,2-dimethyl-4-oxo-4-{[3-({2-[(hexacosanoyl)sulfanyl]ethyl}amino)-3-oxopropyl]amino}butyl] dihydrogen diphosphate} + Acyl carrier protein  (cytosol)
   Genes: G185E-6762

250. _UDPNACETYLGLUCOSAMACYLTRANS_RXN
   UDP-N-acetyl-D-glucosamine + (R)-3-Hydroxytetradecanoyl-[acyl-carrier protein] <=> UDP-3-O-(3-hydroxytetradecanoyl)-N-acetylglucosamine + Acyl carrier protein  (cytosol)
   Genes: EG10545

251. _UDPHYDROXYMYRGLUCOSAMNACETYLTRANS_RXN
   (R)-3-Hydroxytetradecanoyl-[acyl-carrier protein] + UDP-3-O-[(3R)-3-hydroxytetradecanoyl]-alpha-D-glucosamine <=> UDP-2,3-bis(3-hydroxytetradecanoyl)glucosamine + Acyl carrier protein + H+  (cytosol)
   Genes: EG10316

252. _231179_RXN
   Cis-hexadec-9-enoyl-[acyl-carrier protein] (n-C16:1) + Malonyl-[acyl-carrier protein] + H+ <=> 3-oxo-cis-vaccenoyl-ACPs + CO2 + Acyl carrier protein  (cytosol)
   Genes: EG12606

253. _RXN_9556
   3-oxo-cis-vaccenoyl-ACPs + NADPH + H+ <=> (R)-3-hydroxy-cis-vacc-11-enoyl-[acyl-carrier protein] + NADP+  (cytosol)
   Genes: EG11318

254. _RXN_9557
   (R)-3-hydroxy-cis-vacc-11-enoyl-[acyl-carrier protein] <=> a ( 2-trans-11-cis)-octadeca-2,11-dienoyl-[acyl-carrier protein] + H2O  (cytosol)
   Genes: EG11284

255. _RXN_9548
   Octadecanoyl-ACP (n-C18:0ACP) + H2O <=> Octadecanoate (n-C18:0) + Acyl carrier protein + H+  (cytosol)

256. _RXN_9632
   Palmitoyl-ACP (n-C16:0ACP) + Malonyl-[acyl-carrier protein] + H+ <=> 3-Ketostearoyl-[acp] + CO2 + Acyl carrier protein  (cytosol)
   Genes: G-10790 or G185E-6762

257. _RXN_9633
   3-Ketostearoyl-[acp] + NADPH + H+ <=> (R)-3-Hydroxyoctadecanoyl-[acyl-carrier protein] + NADP+  (cytosol)
   Genes: AT1G24360 or G185E-6762

258. _RXN_9634
   (R)-3-Hydroxyoctadecanoyl-[acyl-carrier protein] <=> Trans-octadec-2-enoyl-[acyl-carrier protein] + H2O  (cytosol)
   Genes: G185E-6762

259. _RXN_9635
   Trans-octadec-2-enoyl-[acyl-carrier protein] + NADH + H+ <=> Octadecanoyl-ACP (n-C18:0ACP) + NAD+  (cytosol)
   Genes: G-10792 or G185E-6762

260. _RXN1G_368
   Octadecanoyl-ACP (n-C18:0ACP) + Malonyl-CoA + H+ <=> 3-oxo-arachidoyl-ACPs + CO2 + CoA  (cytosol)
   Genes: G185E-6762

261. _RXN1G_349
   3-oxo-arachidoyl-ACPs + NADPH + H+ <=> R-3-hydroxyarachidoyl-ACPs + NADP+  (cytosol)
   Genes: G185E-6762

262. _RXN1G_320
   R-3-hydroxyarachidoyl-ACPs <=> a trans-eicos-2-enoyl-[acp] + H2O  (cytosol)
   Genes: G185E-6762

263. _RXN1G_395
   a trans-eicos-2-enoyl-[acp] + NADH + H+ <=> Arachidoyl-ACPs + NAD+  (cytosol)
   Genes: G185E-6762

264. _RXN1G_445
   Arachidoyl-ACPs + Malonyl-CoA + H+ <=> 3-oxo-behenoyl-ACPs + CO2 + CoA  (cytosol)
   Genes: G185E-6762

265. _RXN1G_469
   3-oxo-behenoyl-ACPs + NADPH + H+ <=> R-3-hydroxybehenoyl-ACPs + NADP+  (cytosol)
   Genes: G185E-6762

266. _RXN1G_363
   R-3-hydroxybehenoyl-ACPs <=> a trans-docos-2-enoyl-[acp] + H2O  (cytosol)
   Genes: G185E-4778 or G185E-4777 or G185E-6762

267. _RXN1G_30
   a trans-docos-2-enoyl-[acp] <=> a cis-docos-3-enoyl-[acp]  (cytosol)
   Genes: G185E-5309 or G185E-5308

268. _RXN1G_26
   a cis-docos-3-enoyl-[acp] + Malonyl-[acyl-carrier protein] + H+ <=> a cis-delta5-3-oxo-C24:1-[acp] + Acyl carrier protein + CO2  (cytosol)
   Genes: G185E-6461

269. _RXN_9550
   Cis-hexadec-9-enoyl-[acyl-carrier protein] (n-C16:1) + H2O <=> 16:1 + Acyl carrier protein + H+  (cytosol)
   Genes: AT1G08510 or EG11542

270. _RXN_10654
   Cis-dodec-5-enoyl-[acyl-carrier protein] (n-C12:1) + Malonyl-[acyl-carrier protein] + H+ <=> 3-oxo-cis-D7-tetradecenoyl-ACPs + Acyl carrier protein + CO2  (cytosol)
   Genes: EG10274

271. _RXN_10655
   3-oxo-cis-D7-tetradecenoyl-ACPs + NADPH + H+ <=> 3-hydroxy-cis-D7-tetraecenoyl-ACPs + NADP+  (cytosol)
   Genes: EG11318

272. _RXN_10656
   3-hydroxy-cis-D7-tetraecenoyl-ACPs <=> a (2E,7Z)-tetradeca-2,7-dienoyl-[acp] + H2O  (cytosol)
   Genes: EG11284

273. _RXN_10657
   a (2E,7Z)-tetradeca-2,7-dienoyl-[acp] + NADH + H+ <=> Cis-Delta7-tetradecenoyl-ACPs + NAD+  (cytosol)
   Genes: EG11528

274. _RXN_10658
   Cis-Delta7-tetradecenoyl-ACPs + Malonyl-[acyl-carrier protein] + H+ <=> 3-oxo-cis-D9-hexadecenoyl-ACPs + Acyl carrier protein + CO2  (cytosol)
   Genes: EG10274

275. _RXN_10659
   3-oxo-cis-D9-hexadecenoyl-ACPs + NADPH + H+ <=> 3-hydroxy-cis-D9-hexaecenoyl-ACPs + NADP+  (cytosol)
   Genes: EG11318

276. _RXN_10660
   3-hydroxy-cis-D9-hexaecenoyl-ACPs <=> Trans-3-cis-9-palmitoleoyl-[acyl-carrier protein] + H2O  (cytosol)
   Genes: EG11284

277. _RXN_10661
   Trans-3-cis-9-palmitoleoyl-[acyl-carrier protein] + NADH + H+ <=> Cis-hexadec-9-enoyl-[acyl-carrier protein] (n-C16:1) + NAD+  (cytosol)
   Genes: EG11528

278. _RXN_11484
   Pimeloyl-[acyl-carrier protein] + L-Alanine + H+ <=> 8-Amino-7-oxononanoate + CO2 + Acyl carrier protein  (cytosol)
   Genes: G-318 or EG10121

279. _DAPASYN_RXN
   (S)-S-adenosyl-L-methionine + 8-Amino-7-oxononanoate => S-Adenosyl-4-methylthio-2-oxobutanoate + (7R,8S)-7,8-diaminononanoic acid  (cytosol)
   Genes: G-12146 or EG10117

280. _DETHIOBIOTIN_SYN_RXN
   (7R,8S)-7,8-diaminononanoic acid + CO2 + ATP <=> (+)-dethiobiotin + Phosphate + ADP + 3 H+  (cytosol)
   Genes: EG10120 or G-300

281. _RXN_17472
   (S)-S-adenosyl-L-methionine + S-sulfanyl-[sulfur acceptor] + (+)-dethiobiotin + 2 Reduced ferredoxin + H+ => Unsulfurated-Sulfur-Acceptors + 6-[(4R,5R)-2-oxo-5-(sulfanylmethyl)imidazolidin-4-yl]hexanoic acid + 5'-Deoxyadenosine + L-Methionine + 2 Oxidized ferredoxin  (cytosol)
   Genes: G-80657 or G-301 or AT2G43360 or EG10118

282. _RXN_16834
   Crotonoyl-CoA + 2 NADH + 2 Oxidized ferredoxin => Butanoyl-CoA + 2 NAD+ + 2 Reduced ferredoxin  (cytosol)

283. _ISPH2_RXN
   1-hydroxy-2-methyl-2-(E)-butenyl 4-diphosphate + 2 H+ + 2 Reduced ferredoxin => Isopentenyl diphosphate + 2 Oxidized ferredoxin + H2O  (cytosol)
   Genes: AT4G34350 or EG11081

284. _IPPISOM_RXN
   Isopentenyl diphosphate <=> Dimethylallyl diphosphate  (cytosol)
   Genes: G-80645 or G-80641 or YPL117C or AT5G16440 or AT3G02780 or G-11191 or HS07522 or HS00895 or G7508

285. _GPPSYN_RXN
   Dimethylallyl diphosphate + Isopentenyl diphosphate => Geranyl diphosphate + Diphosphate  (cytosol)
   Genes: YJL167W or G-9077 or AT5G47770 or G-9296 or G-9295 or AT2G34630 or GGPS1-C or HS07859 or HS08528 or G-11193 or G-15524 or G-15939 or G-15940 or G-17857 or G-43989 or G-44303 or EG10508

286. _FPPSYN_RXN
   Geranyl diphosphate + Isopentenyl diphosphate => Farnesyl diphosphate + Diphosphate  (cytosol)
   Genes: YJL167W or AT4G17190 or G-9077 or G-9269 or AT5G47770 or GGPS1-C or SGN-U313326 or HS07859 or HS08528 or G-11193 or G185E-7675 or G-44224 or G-44303 or EG10508

287. _RXN_8992
   5 Isopentenyl diphosphate + Farnesyl diphosphate => All-trans-Octaprenyl diphosphate + 5 Diphosphate  (cytosol)
   Genes: EG10017

288. _4OHBENZOATE_OCTAPRENYLTRANSFER_RXN
   All-trans-Octaprenyl diphosphate + 4-Hydroxybenzoate => 3-Octaprenyl-4-hydroxybenzoate + Diphosphate  (cytosol)
   Genes: EG11370

289. _3_OCTAPRENYL_4_OHBENZOATE_DECARBOX_RXN
   H+ + 3-Octaprenyl-4-hydroxybenzoate => 2-Octaprenylphenol + CO2  (cytosol)
   Genes: G-44163 or EG11396

290. _2_OCTAPRENYLPHENOL_HYDROX_RXN
   2-Octaprenylphenol + O2 + NADPH + H+ => 2-Octaprenyl-6-hydroxyphenol + H2O + NADP+  (cytosol)
   Genes: G-55024 or EG11333

291. _RXN_8999
   8 Isopentenyl diphosphate + Farnesyl diphosphate => 8 Diphosphate + Di trans poly cis Undecaprenyl diphosphate  (cytosol)
   Genes: G6092

292. _UNDECAPRENYL_DIPHOSPHATASE_RXN
   Di trans poly cis Undecaprenyl diphosphate + H2O => H+ + (2Z,6Z,10Z,14Z,18Z,22Z,26Z,30Z,34E,38E)-3,7,11,15,19,23,27,31,35,39,43-undecamethyltetratetraconta-2,6,10,14,18,22,26,30,34,38,42-undecaen-1-yl phosphate + Phosphate  (cytosol)
   Genes: EG11665 or EG10705 or G6439

293. _GLCNACPTRANS_RXN
   UDP-N-acetyl-D-glucosamine + (2Z,6Z,10Z,14Z,18Z,22Z,26Z,30Z,34E,38E)-3,7,11,15,19,23,27,31,35,39,43-undecamethyltetratetraconta-2,6,10,14,18,22,26,30,34,38,42-undecaen-1-yl phosphate <=> Undecaprenyl diphospho N-acetyl-glucosamine + UMP  (cytosol)
   Genes: BSU35530 or G-17611 or G-44667 or G-44679 or EG10840

294. _TEICHOICSYN2_RXN
   LFTYTUAZOPRMMI-ZYQOOJPVSA-L + Undecaprenyl diphospho N-acetyl-glucosamine <=> 2-acetamido-4-O-(2-acetamido-2-deoxy-beta-D-mannopyranosyl)-2-deoxy-1-O-{[({[(2Z,6Z,10Z,14Z,18Z,22Z,26Z,30Z,34E,38E)-3,7,11,15,19,23,27,31,35,39,43-undecamethyltetratetraconta-2,6,10,14,18,22,26,30,34,38,42-undecaen-1-yl]oxy}phosphinato)oxy]phosphinato}-alpha-D-glucopyranose + UDP + H+  (cytosol)
   Genes: BSU35750 or G-44661 or G-44684

295. _TEICHOICSYN3_RXN
   2-acetamido-4-O-(2-acetamido-2-deoxy-beta-D-mannopyranosyl)-2-deoxy-1-O-{[({[(2Z,6Z,10Z,14Z,18Z,22Z,26Z,30Z,34E,38E)-3,7,11,15,19,23,27,31,35,39,43-undecamethyltetratetraconta-2,6,10,14,18,22,26,30,34,38,42-undecaen-1-yl]oxy}phosphinato)oxy]phosphinato}-alpha-D-glucopyranose + CDPglycerol <=> H+ + CPD-5802 + CMP  (cytosol)
   Genes: BSU35760 or G-44662 or G-44683

296. _TEICHOICSYN4_RXN
   CPD-5802 + CDPglycerol <=> (Gro-P)n-Gro-P-ManNAc-GlcNAc-PP-undecaprenol + CMP  (cytosol)
   Genes: BSU35720 or G-44663

297. _TEICHOICSYN5_RXN
   UDPglucose + (Gro-P)n-Gro-P-ManNAc-GlcNAc-PP-undecaprenol <=> Teichoic-P-Gro-Glc + UDP + H+  (cytosol)
   Genes: BSU35730

298. _RXN_12002
   ATP + UMP <=> ADP + UDP  (cytosol)
   Genes: HS08663 or AT5G26667 or YKL024C or EG11539

299. _URIDINEKIN_RXN
   Uridine + ATP <=> H+ + UMP + ADP  (cytosol)
   Genes: AT5G40870 or HS05429 or HS07003 or YNR012W or EG11701

300. _PHOSNACMURPENTATRANS_RXN
   UDP-N-acetylmuramoyl-L-alanyl-D-glutamyl-meso-2,6-diaminopimeloyl-D-alanyl-D-alanine + (2Z,6Z,10Z,14Z,18Z,22Z,26Z,30Z,34E,38E)-3,7,11,15,19,23,27,31,35,39,43-undecamethyltetratetraconta-2,6,10,14,18,22,26,30,34,38,42-undecaen-1-yl phosphate <=> Undecaprenyl-diphospho-N-acetylmuramoyl-L-alanyl-D-glutamyl-meso-2,6-diaminopimeloyl-D-alanyl-D-alanine + UMP  (cytosol)
   Genes: EG10604

301. _NACGLCTRANS_RXN
   Undecaprenyl-diphospho-N-acetylmuramoyl-L-alanyl-D-glutamyl-meso-2,6-diaminopimeloyl-D-alanyl-D-alanine + UDP-N-acetyl-D-glucosamine <=> H+ + C6 + UDP  (cytosol)
   Genes: EG10623

302. _BM_Peptidoglycan
   0.0001 Undecaprenyl-diphospho-N-acetylmuramoyl-L-alanyl-D-glutamyl-meso-2,6-diaminopimeloyl-D-alanyl-D-alanine [cytosol] + 7.6753e-06 CPD-17985 [periplasm] + 7.6753e-06 CPD0-2579 [periplasm] + 7.6753e-06 CPD-17986 [periplasm] + 7.6753e-06 CPD-18809 [periplasm] + 7.6753e-06 CPD-17987 [periplasm] + 7.6753e-06 CPD-17988 [periplasm] + 1.6735e-06 Gro-P-Teichoic-peptidoglycan [periplasm] => Peptidoglycan [cytosol]

303. _FARNESYLTRANSTRANSFERASE_RXN
   Farnesyl diphosphate + Isopentenyl diphosphate => Geranylgeranyl diphosphate + Diphosphate  (cytosol)
   Genes: AT4G36810 or AT2G23800 or AT3G14550 or AT2G18640 or AT1G49530 or G-9077 or GGPS1-C or YPL069C or G-11193 or HS07859 or G-11385 or G-11337 or G-12457 or G-17754 or G-27103 or G-27190 or G-44223 or G-44224 or G-44303

304. _RXN0_884
   1-hydroxy-2-methyl-2-(E)-butenyl 4-diphosphate + 2 H+ + 2 Reduced ferredoxin => Dimethylallyl diphosphate + 2 Oxidized ferredoxin + H2O  (cytosol)
   Genes: AT4G34350 or EG11081

305. _PYRUFLAVREDUCT_RXN
   Acetyl-CoA + CO2 + H+ + 2 Reduced ferredoxin => CoA + 2 Oxidized ferredoxin + Pyruvate  (cytosol)
   Genes: G-9949 or G-227 or G-226 or G-225 or G-224 or G-9190 or G-9189 or G-9188 or G-9187 or G-9214 or G-9213 or G-9212 or G-9211 or G-9210 or G-9249 or G-9248 or G-9247 or G-9246 or G-10134 or G-11102 or G-11101 or G-11100 or G-11099 or GIO2-1744 or G-9244

306. _KDGALDOL_RXN
   5 Dehydro 4 deoxy D glucarate <=> Pyruvate + 2 Hydroxy 3 oxopropanoate  (cytosol)
   Genes: EG10016

307. _PEPSYNTH_RXN
   H2O + Pyruvate + ATP <=> 2 H+ + Phosphate + Phosphoenolpyruvate + AMP  (cytosol)
   Genes: G-58335 or EG10759

308. _PEPCARBOX_RXN
   Phosphoenolpyruvate + Bicarbonate => Phosphate + Oxaloacetate  (cytosol)
   Genes: G-41 or G-2883 or G-11098 or AT3G14940 or EG10756

309. _PEPCARBOXYKIN_RXN
   Oxaloacetate + ATP => CO2 + Phosphoenolpyruvate + ADP  (cytosol)
   Genes: AT4G37870 or G-15381 or EG10688

310. _KDO_8PSYNTH_RXN
   5-O-phosphonato-D-arabinofuranose + H2O + Phosphoenolpyruvate => 3-deoxy-8-O-phosphono-alpha-D-manno-oct-2-ulopyranosonic acid + Phosphate  (cytosol)
   Genes: AT1G79500 or EG10518

311. _KDO_8PPHOSPHAT_RXN
   3-deoxy-8-O-phosphono-alpha-D-manno-oct-2-ulopyranosonic acid + H2O => 3-Deoxy-D-manno-2-octulosonate + Phosphate  (cytosol)
   Genes: GCQ7-3299

312. _CPM_KDOSYNTH_RXN
   3-Deoxy-D-manno-2-octulosonate + CTP <=> CMP-3-deoxy-alpha-D-manno-octulosonic acid + Diphosphate  (cytosol)
   Genes: G-9254 or EG10519

313. _KDOTRANS2_RXN
   CMP-3-deoxy-alpha-D-manno-octulosonic acid + KDO-lipid IV(A) <=> KDO(2)-lipid IV(A) + CMP + H+  (cytosol)
   Genes: G-11884 or G-11886 or EG10520

314. _KDOTRANS_RXN
   CMP-3-deoxy-alpha-D-manno-octulosonic acid + 2,3,2'3'-Tetrakis(beta-hydroxymyristoyl)-D-glucosaminyl-1,6-beta-D-glucosamine 1,4'-bisphosphate <=> KDO-lipid IV(A) + CMP + H+  (cytosol)
   Genes: G-11884 or G-11886 or EG10520

315. _25119_RXN
   Shikimate 5-phosphate + Phosphoenolpyruvate <=> 5-O-(1-Carboxyvinyl)-3-phosphoshikimate + Phosphate  (cytosol)
   Genes: G-284 or YDR127W or EG10073

316. _CHORISMATE_SYNTHASE_RXN
   5-O-(1-Carboxyvinyl)-3-phosphoshikimate => Phosphate + Chorismate  (cytosol)
   Genes: G-285 or EG10075

317. _ANTHRANSYN_RXN
   Chorismate + L-Glutamine => H+ + Anthranilate + L-Glutamate + Pyruvate  (cytosol)
   Genes: G-239 or G-238 or G-2664 or G-2663 or G-10719 or G-12314 or G-12315 or G-12316 or G-12317 or EG11027 or EG11028

318. _PRTRANS_RXN
   Anthranilate + 5-Phospho-alpha-D-ribose 1-diphosphate => N-(5-Phospho-D-ribosyl)anthranilate + Diphosphate  (cytosol)
   Genes: G-239 or EG11027

319. _PRAISOM_RXN
   N-(5-Phospho-D-ribosyl)anthranilate <=> 1-(2-Carboxyphenylamino)-1-deoxy-D-ribulose 5-phosphate  (cytosol)
   Genes: G-231 or G-34499 or EG11026

320. _IGPSYN_RXN
   H+ + 1-(2-Carboxyphenylamino)-1-deoxy-D-ribulose 5-phosphate => C'-(3-Indolyl)-glycerol 3-phosphate + CO2 + H2O  (cytosol)
   Genes: G-232 or G-2641 or G-2662 or EG11026

321. _RXN0_2381
   C'-(3-Indolyl)-glycerol 3-phosphate <=> Indole + Glyceraldehyde 3-phosphate  (cytosol)
   Genes: G-233 or G-2621 or G-7842 or G-7841 or EG11024

322. _F16ALDOLASE_RXN
   1,6-di-O-phosphono-beta-D-fructofuranose <=> Dihydroxyacetone phosphate + Glyceraldehyde 3-phosphate  (cytosol)
   Genes: G-402 or G-403 or G-198 or G-9173 or G-17679 or G-17678 or G-9937 or G-11159 or G-11161 or HS03200 or HS07647 or HS06234 or EG10282 or G7129

323. _SEDOBISALDOL_RXN
   Dihydroxyacetone phosphate + D-Erythrose 4-phosphate <=> Sedoheptulose 1,7-bisphosphate  (cytosol)
   Genes: G-402 or G-403 or EG10282

324. _SEDOHEPTULOSE_BISPHOSPHATASE_RXN
   H2O + Sedoheptulose 1,7-bisphosphate => Sedoheptulose 7-phosphate + Phosphate  (cytosol)
   Genes: G-11888

325. _1TRANSKETO_RXN
   Sedoheptulose 7-phosphate + Glyceraldehyde 3-phosphate <=> D-Ribose 5-phosphate + D-Xylulose 5-phosphate  (cytosol)
   Genes: G-404 or G-165 or EG12100 or EG11427

326. _PRPPSYN_RXN
   D-Ribose 5-phosphate + ATP <=> H+ + 5-Phospho-alpha-D-ribose 1-diphosphate + AMP  (cytosol)
   Genes: G-157 or HS07410 or HS02317 or HS11931 or EG10774

327. _ATPPHOSPHORIBOSYLTRANS_RXN
   ATP + 5-Phospho-alpha-D-ribose 1-diphosphate => 1-(5-Phosphoribosyl)-ATP + Diphosphate  (cytosol)
   Genes: G-216 or AT1G58080 or AT1G09795 or EG10449

328. _HISTPRATPHYD_RXN
   1-(5-Phosphoribosyl)-ATP + H2O <=> 1-(5-Phosphoribosyl)-AMP + Diphosphate + H+  (cytosol)
   Genes: G-80664 or G-217 or AT1G31860 or EG10451

329. _HISTCYCLOHYD_RXN
   1-(5-Phosphoribosyl)-AMP + H2O <=> 1-(5-Phosphoribosyl)-5-[(5-phosphoribosylamino)methylideneamino]imidazole-4-carboxamide  (cytosol)
   Genes: G-217 or AT1G31860 or EG10451

330. _PRIBFAICARPISOM_RXN
   1-(5-Phosphoribosyl)-5-[(5-phosphoribosylamino)methylideneamino]imidazole-4-carboxamide <=> 5-[(5-phospho-1-deoxyribulos-1-ylamino)methylideneamino]-1-(5-phosphoribosyl)imidazole-4-carboxamide  (cytosol)
   Genes: G-218 or AT2G36230 or EG10444

331. _GLUTAMIDOTRANS_RXN
   5-[(5-phospho-1-deoxyribulos-1-ylamino)methylideneamino]-1-(5-phosphoribosyl)imidazole-4-carboxamide + L-Glutamine => H+ + L-Glutamate + D-erythro-1-(Imidazol-4-yl)glycerol 3-phosphate + 5-Amino-1-(5-Phospho-D-ribosyl)imidazole-4-carboxamide  (cytosol)
   Genes: EG10450 or EG10448 or AT4G26900 or G-219 or G-220

332. _RXN_10066
   5-Amino-1-(5-Phospho-D-ribosyl)imidazole-4-carboxamide + Formate + ATP => 5-Formamido-1-(5-phospho-D-ribosyl)imidazole-4-carboxamide + ADP + Phosphate  (cytosol)
   Genes: G-11182

333. _IMIDPHOSDEHYD_RXN
   D-erythro-1-(Imidazol-4-yl)glycerol 3-phosphate => 3-(Imidazol-4-yl)-2-oxopropyl phosphate + H2O  (cytosol)
   Genes: G-211 or AT3G22425 or EG10445

334. _GLUTRACE_RXN
   L-Glutamate <=> D-Glutamate  (cytosol)
   Genes: G185E-5517 or G-11846 or EG11204

335. _UDP_NACMURALA_GLU_LIG_RXN
   NTMMCWJNQNKACG-KBKUWGQMSA-K + D-Glutamate + ATP <=> OJZCATPXPWFLHF-HPUCEMLMSA-N + Phosphate + ADP + H+  (cytosol)
   Genes: G-9476 or G185E-6363 or EG10620

336. _6327_RXN
   OJZCATPXPWFLHF-HPUCEMLMSA-N + L-Lysine + ATP <=> H+ + Phosphate + UDP-N-acetylmuramoyl-L-alanyl-gamma-D-glutamyl-L-lysine + ADP  (cytosol)
   Genes: G-9473 or G-12446

337. _63210_RXN
   UDP-N-acetylmuramoyl-L-alanyl-gamma-D-glutamyl-L-lysine + D-Alanyl-D-alanine + ATP <=> H+ + UDP-N-acetylmuramoyl-L-alanyl-D-glutamyl-L-lysyl-D-alanyl-D-alanine + Phosphate + ADP  (cytosol)
   Genes: G-9475

338. _UDP_NACMURALGLDAPLIG_RXN
   OJZCATPXPWFLHF-HPUCEMLMSA-N + Meso-2,6-Diaminoheptanedioate + ATP <=> H+ + UDP-N-acetylmuramoyl-L-alanyl-D-gamma-glutamyl-meso-2,6-diaminopimelate + Phosphate + ADP  (cytosol)
   Genes: G185E-6366 or EG10621

339. _UDP_NACMURALGLDAPAALIG_RXN
   UDP-N-acetylmuramoyl-L-alanyl-D-gamma-glutamyl-meso-2,6-diaminopimelate + D-Alanyl-D-alanine + ATP <=> H+ + UDP-N-acetylmuramoyl-L-alanyl-D-glutamyl-meso-2,6-diaminopimeloyl-D-alanyl-D-alanine + Phosphate + ADP  (cytosol)
   Genes: G185E-6365 or EG10622

340. _RXN0_2361
   NQBRVZNDBBMBLJ-MQTLHLSBSA-K + (2S,6R)-2-azaniumyl-6-{[(4R)-4-{[(2S)-2-azaniumylpropanoyl]amino}-4-carboxylatobutanoyl]amino}heptanedioate + ATP <=> H+ + UDP-N-acetylmuramoyl-L-alanyl-D-gamma-glutamyl-meso-2,6-diaminopimelate + ADP + Phosphate  (cytosol)
   Genes: G-55109 or EG12440

341. _RXN_12234
   CPD-13162 + L-Glutamate => CPD-13163 + 2-Oxoglutarate  (cytosol)
   Genes: G-12619

342. _RXN_10814
   2-oxo-3-phenylpropanoate + L-Glutamate <=> L-Phenylalanine + 2-Oxoglutarate  (cytosol)
   Genes: G-11507 or G-17922 or G-17921 or YGL202W or G-276 or G-272 or EG11040 or EG10096 or EG10497

343. _ASPAMINOTRANS_RXN
   Oxaloacetate + L-Glutamate <=> 1-deoxy-1-(N6-lysino)-D-fructose + 2-Oxoglutarate  (cytosol)
   Genes: G-9576 or G-9912 or G-9913 or YLR027C or G-9927 or G-9928 or G-12236 or G-15379 or EG10096

344. _GLUTAMATE_SYNTHASE_FERREDOXIN_RXN
   2-Oxoglutarate + L-Glutamine + 2 H+ + 2 Reduced ferredoxin => 2 L-Glutamate + 2 Oxidized ferredoxin  (cytosol)
   Genes: SYNPCC7942_0890 or AT5G04140

345. _L_GLN_FRUCT_6_P_AMINOTRANS_RXN
   Beta-D-Fructose 6-phosphate + L-Glutamine <=> D-Glucosamine 6-phosphate + L-Glutamate  (cytosol)
   Genes: G-10016 or HS09974 or G-10018 or G-12599 or G-12600 or G-14914 or AT3G24090 or G-58748 or EG10382

346. _54210_RXN
   D-Glucosamine 6-phosphate <=> D-Glucosamine 1-phosphate  (cytosol)
   Genes: EG11553 or G-58750 or G-12601

347. _RXN_12231
   H+ + D-Glucosamine 1-phosphate + GTP <=> CPD-13160 + Diphosphate  (cytosol)
   Genes: G-12602

348. _RXN_12232
   CPD-13160 + Acetyl-CoA <=> H+ + CPD-13161 + CoA  (cytosol)
   Genes: G-12615

349. _RXN_12233
   CPD-13161 => CPD-13162 + H2O  (cytosol)
   Genes: G-12617

350. _231157_RXN
   Acetyl-CoA + D-Glucosamine 1-phosphate <=> 1-(N-acetyl-alpha-D-glucosamine) phosphate + CoA + H+  (cytosol)
   Genes: G-58749 or EG11198

351. _NAG1P_URIDYLTRANS_RXN
   UTP + 1-(N-acetyl-alpha-D-glucosamine) phosphate + H+ <=> UDP-N-acetyl-D-glucosamine + Diphosphate  (cytosol)
   Genes: YDL103C or G-10033 or G-14920 or AT2G35020 or G-58749 or EG11198

352. _UDPNACETYLGLUCOSAMENOLPYRTRANS_RXN
   UDP-N-acetyl-D-glucosamine + Phosphoenolpyruvate <=> BEGZZYPUNCJHKP-DBYWSUQTSA-K + Phosphate  (cytosol)
   Genes: G185E-5489 or G-11844 or G-11845 or EG11358

353. _UDPNACETYLMURAMATEDEHYDROG_RXN
   H+ + NADPH + BEGZZYPUNCJHKP-DBYWSUQTSA-K => NADP+ + NQBRVZNDBBMBLJ-MQTLHLSBSA-K  (cytosol)
   Genes: G-9474 or G185E-4610 or EG11205

354. _UDP_NACMUR_ALA_LIG_RXN
   L-Alanine + NQBRVZNDBBMBLJ-MQTLHLSBSA-K + ATP <=> H+ + NTMMCWJNQNKACG-KBKUWGQMSA-K + Phosphate + ADP  (cytosol)
   Genes: G185E-6360 or G-11843 or EG10619

355. _UDPGLCNACEPIM_RXN
   UDP-N-acetyl-D-glucosamine <=> LFTYTUAZOPRMMI-ZYQOOJPVSA-L  (cytosol)
   Genes: BSU35660 or G-44666 or G-44682 or EG11451

356. _UDPMANNACADEHYDROG_RXN
   2 NAD+ + LFTYTUAZOPRMMI-ZYQOOJPVSA-L + H2O <=> 2 NADH + 3 H+ + DZOGQXKQLXAPND-XHUKORKBSA-K  (cytosol)
   Genes: EG11452

357. _UDP_N_ACETYLGLUCOSAMINE_4_EPIMERASE_RXN
   UDP-N-acetyl-D-glucosamine <=> LFTYTUAZOPRMMI-NESSUJCYSA-L  (cytosol)
   Genes: BSU38860 or G-10027 or G-10028 or HS04117 or G-10034 or G-44735 or G185E-7913

358. _111136_RXN
   2 NAD+ + UDP-N-acetyl-D-glucosamine + H2O <=> 2 NADH + 3 H+ + (2S,3S,4R,5R,6R)-5-acetamido-6-({[({[(2R,3S,4R,5R)-5-(2,4-dioxo-3,4-dihydropyrimidin-1(2H)-yl)-3,4-dihydroxytetrahydrofuran-2-yl]methoxy}phosphinato)oxy]phosphinato}oxy)-3,4-dihydroxytetrahydro-2H-pyran-2-carboxylate  (cytosol)
   Genes: G-15292 or G-17654

359. _RXN_13585
   (2S,3S,4R,5R,6R)-5-acetamido-6-({[({[(2R,3S,4R,5R)-5-(2,4-dioxo-3,4-dihydropyrimidin-1(2H)-yl)-3,4-dihydroxytetrahydrofuran-2-yl]methoxy}phosphinato)oxy]phosphinato}oxy)-3,4-dihydroxytetrahydro-2H-pyran-2-carboxylate + NAD+ <=> FQYJGWJSECSVLP-AZKAKUJRSA-K + NADH + H+  (cytosol)
   Genes: G-15293

360. _RXN_13596
   FQYJGWJSECSVLP-AZKAKUJRSA-K + L-Glutamate => (2S,3S,4R,5R,6R)-5-(acetylamino)-4-ammonio-6-({[({[(2R,3S,4R,5R)-5-(2,4-dioxo-3,4-dihydropyrimidin-1(2H)-yl)-3,4-dihydroxytetrahydrofuran-2-yl]methoxy}phosphinato)oxy]phosphinato}oxy)-3-hydroxytetrahydro-2H-pyran-2-carboxylate + 2-Oxoglutarate  (cytosol)
   Genes: G-15294